Pathway: RNA polymerase - Listeria monocytogenes 08-5923 (serotype 1/2a)
KEGG pathway lmy03020
Organism: Listeria monocytogenes 08-5923 (serotype 1/2a) (Prokaryotes > Bacteria > Bacilli > Listeria)
Derived from the reference map by orthology, which does not show that the pathway is active here.
Class: Genetic Information Processing > Transcription

Genes:
rpoB (LM5923_0301): DNA-directed RNA polymerase subunit beta [K03043; EC 2.7.7.6]
rpoC (LM5923_0302): DNA-directed RNA polymerase subunit beta' [K03046; EC 2.7.7.6]
rpoA (LM5923_0254): DNA-directed RNA polymerase subunit alpha [K03040; EC 2.7.7.6]
LM5923_1979: hypothetical protein [K03060; EC 2.7.7.6]
LM5923_2704: DNA-directed RNA polymerase subunit delta [K03048]
